One subsystem of AGORA2 Klebsiella pneumoniae subsp pneumoniae KPNIH17, a genome-scale metabolic model of Klebsiella pneumoniae subsp pneumoniae KPNIH17, version 2.01: 5 reactions and 7 genes.
Reactions are grouped by the subsystem they have in other AGORA2 strains.

1. GD1b synthase
   CMP-N-acetyl-beta-neuraminate(2-) + ganglioside GM1 <=> CMP + GD1b + H+  (cytoplasm)
   Genes: WP_004151341.1 or KPNIH17_RS21865

2. GD2 synthase
   N-Acetyl-D-galactosaminyl-1,4-beta-N-acetylneuraminyl-2,3-alpha-D- galactosyl-1,4-beta-D-glucosylceramide + CMP-N-acetyl-beta-neuraminate(2-) <=> CMP + GD2 + H+  (cytoplasm)
   Genes: KPNIH17_RS21865 or WP_004151341.1

3. GQ1 synthase
   CMP-N-acetyl-beta-neuraminate(2-) + GT1a <=> CMP + GQ1 + H+  (cytoplasm)
   Genes: KPNIH17_RS21865 or WP_004151341.1

4. GT1b synthase
   CMP-N-acetyl-beta-neuraminate(2-) + N-acetylneuraminosyl-D-galactosyl-N-acetyl-D-galactosaminyl-(N-acetylneuraminosyl)-D-galactosyl-D-glucosylceramide dianion <=> CMP + GT1b + H+  (cytoplasm)
   Genes: KPNIH17_RS21865 or WP_004151341.1

5. Sialidase, Cytosol (Neu2)
   GT1b + H2O => N-acetylneuraminate + GD1b  (cytoplasm)
   Genes: WP_002912825.1 or WP_004151964.1 or KPNIH17_RS20145 or KPNIH17_RS13285 or KPNIH17_RS17670
   MetaNetX MNXR85310

Genes: WP_004151341.1, KPNIH17_RS21865, WP_002912825.1, WP_004151964.1, KPNIH17_RS20145, KPNIH17_RS13285, KPNIH17_RS17670

Subsystem: O-glycan degradation